Heme and Siroheme Biosynthesis in Staphylococcus aureus subsp. aureus MRSA252
Subsystem of Staphylococcus aureus subsp. aureus MRSA252 SEED model (ModelSEED/ProjectNotebooks), a genome-scale metabolic model of Staphylococcus aureus subsp. aureus MRSA252. It holds 11 reactions and 11 genes.

- 2 H+ + Siroheme ⇌ Sirohydrochlorin + Fe2+ in the cytosol. S-Adenosyl-L-methionine:uroporphyrin-III C-methyltransferase (EC 4.99.1.4), encoded by peg.2358.
- Protoporphyrin + Fe2+ ⇌ Heme + 2 H+ in the cytosol. Protoporphyrin ferro-lyase (EC 4.99.1.1), encoded by peg.1815.
- NADPH + H+ + L-Glutamyl-tRNA-Glu ⇌ NADP + L-Glutamate1-semialdehyde + tRNA-Glu in the cytosol. L-glutamate-semialdehyde: NADP+ (EC 1.2.1.70), encoded by peg.1656.
- 5-Aminolevulinate ⇌ L-Glutamate1-semialdehyde in the cytosol. (S)-4-Amino-5-oxopentanoate 4,5-aminomutase (EC 5.4.3.8), encoded by (peg.1846) or (peg.1651).
- 3 O2 + 2 ProtoporphyrinogenIX ⇌ 6 H2O + 2 Protoporphyrin in the cytosol. Protoporphyrinogen-IX:oxygen oxidoreductase (EC 1.3.3.4), encoded by peg.1814.
- 2 5-Aminolevulinate → 2 H2O + H+ + Porphobilinogen in the cytosol. 5-Aminolevulinate hydro-lyase(adding 5-aminolevulinate and (EC 4.2.1.24), encoded by peg.1652.
- H2O + 4 Porphobilinogen → 4 NH3 + Hydroxymethylbilane in the cytosol. Porphobilinogen ammonia-lyase (polymerizing) (EC 2.5.1.61), encoded by peg.1654.
- Hydroxymethylbilane ⇌ H2O + UroporphyrinogenIII in the cytosol. Hydroxymethylbilane hydro-lyase(cyclizing) (EC 4.2.1.75), encoded by peg.1653.
- 4 H+ + UroporphyrinogenIII ⇌ 4 CO2 + CoproporphyrinogenIII in the cytosol. Uroporphyrinogen-III carboxy-lyase (EC 4.1.1.37), encoded by peg.1816.
- 2 S-Adenosyl-L-methionine + UroporphyrinogenIII ⇌ 2 S-Adenosyl-homocysteine + 2 H+ + Precorrin 2 in the cytosol. S-Adenosyl-L-methionine:uroporphyrin-III C-methyltransferase (EC 2.1.1.107), encoded by peg.2355.
- 4 H+ + UroporphyrinogenI ⇌ 4 CO2 + CoproporphyrinogenI in the cytosol. Uroporphyrinogen I carboxy-lyase (EC 4.1.1.37), encoded by peg.1816.

Genes: peg.2358, peg.1816, peg.1654, peg.1656, peg.1815, peg.1814, peg.1652, peg.1653, peg.2355, peg.1846, peg.1651